Transport, ER membrane to vacuolar membrane in Yarrowia lipolytica
Subsystem of v4.1.2 (JBiaggi/GECKO), a genome-scale metabolic model of Yarrowia lipolytica. It holds 14 reactions.

1. phosphatidate transport, ER membrane-vacuolar membrane
   phosphatidate [endoplasmic reticulum membrane] => phosphatidate [vacuolar membrane]
   Note: Collapsed lipid metabolism

2. phosphatidate transport, ER membrane-vacuolar membrane (reversible)
   phosphatidate [vacuolar membrane] => phosphatidate [endoplasmic reticulum membrane]
   Note: Collapsed lipid metabolism

3. 1-phosphatidyl-1D-myo-inositol transport, ER membrane-vacuolar membrane
   1-phosphatidyl-1D-myo-inositol [endoplasmic reticulum membrane] => 1-phosphatidyl-1D-myo-inositol [vacuolar membrane]
   Note: Collapsed lipid metabolism

4. 1-phosphatidyl-1D-myo-inositol transport, ER membrane-vacuolar membrane (reversible)
   1-phosphatidyl-1D-myo-inositol [vacuolar membrane] => 1-phosphatidyl-1D-myo-inositol [endoplasmic reticulum membrane]
   Note: Collapsed lipid metabolism

5. phosphatidyl-L-serine transport, ER membrane-vacuolar membrane
   phosphatidyl-L-serine [endoplasmic reticulum membrane] => phosphatidyl-L-serine [vacuolar membrane]
   Note: Collapsed lipid metabolism

6. phosphatidyl-L-serine transport, ER membrane-vacuolar membrane (reversible)
   phosphatidyl-L-serine [vacuolar membrane] => phosphatidyl-L-serine [endoplasmic reticulum membrane]
   Note: Collapsed lipid metabolism

7. phosphatidylethanolamine transport, vacuolar membrane-ER membrane
   phosphatidylethanolamine [vacuolar membrane] => phosphatidylethanolamine [endoplasmic reticulum membrane]
   Note: Collapsed lipid metabolism

8. phosphatidylethanolamine transport, vacuolar membrane-ER membrane (reversible)
   phosphatidylethanolamine [endoplasmic reticulum membrane] => phosphatidylethanolamine [vacuolar membrane]
   Note: Collapsed lipid metabolism

9. 1-phosphatidyl-1D-myo-inositol 3-phosphate transport, vacuolar membrane-ER membrane
   1-phosphatidyl-1D-myo-inositol 3-phosphate [vacuolar membrane] => 1-phosphatidyl-1D-myo-inositol 3-phosphate [endoplasmic reticulum membrane]
   Note: Collapsed lipid metabolism

10. 1-phosphatidyl-1D-myo-inositol 3-phosphate transport, vacuolar membrane-ER membrane (reversible)
   1-phosphatidyl-1D-myo-inositol 3-phosphate [endoplasmic reticulum membrane] => 1-phosphatidyl-1D-myo-inositol 3-phosphate [vacuolar membrane]
   Note: Collapsed lipid metabolism

11. 1-phosphatidyl-1D-myo-inositol 3-phosphate transport, vacuolar membrane-Golgi membrane
   1-phosphatidyl-1D-myo-inositol 3-phosphate [vacuolar membrane] => 1-phosphatidyl-1D-myo-inositol 3-phosphate [Golgi membrane]
   Note: Collapsed lipid metabolism

12. 1-phosphatidyl-1D-myo-inositol 3-phosphate transport, vacuolar membrane-Golgi membrane (reversible)
   1-phosphatidyl-1D-myo-inositol 3-phosphate [Golgi membrane] => 1-phosphatidyl-1D-myo-inositol 3-phosphate [vacuolar membrane]
   Note: Collapsed lipid metabolism

13. 1-phosphatidyl-1D-myo-inositol 3,5-bisphosphate transport, vacuolar membrane-cell envelope
   1-phosphatidyl-1D-myo-inositol 3,5-bisphosphate [vacuolar membrane] => 1-phosphatidyl-1D-myo-inositol 3,5-bisphosphate [cell envelope]
   Note: Collapsed lipid metabolism

14. 1-phosphatidyl-1D-myo-inositol 3,5-bisphosphate transport, vacuolar membrane-cell envelope (reversible)
   1-phosphatidyl-1D-myo-inositol 3,5-bisphosphate [cell envelope] => 1-phosphatidyl-1D-myo-inositol 3,5-bisphosphate [vacuolar membrane]
   Note: Collapsed lipid metabolism